AGORA 1.03 Ruminococcus albus 7 = DSM 20455: Plant polysaccharide degradation
Organism: Ruminococcus albus 7 = DSM 20455
6 reactions and 7 genes.

1. arabinotriose arabinosidase (ARABASE3e)
   Arabinotriose + 2 H2O => 3 L-arabinose  (extracellular space)
   Genes: g.242552.CDS.613

2. Alpha-galactosidase (EC 3.2.1.22) (MANA4)
   H2O + mannotriose (beta-1,4) <=> D-Galactose + Melibiose  (cytosol)
   Genes: g.242552.CDS.1435 or g.242552.CDS.89 or g.242552.CDS.1554 or g.242552.CDS.2460

3. a-galactosidase (stachyose) (STYSGH)
   H2O + Stachyose <=> D-Galactose + Raffinose  (cytosol)
   Genes: g.242552.CDS.2460 or g.242552.CDS.89 or g.242552.CDS.1554 or g.242552.CDS.1435

4. Raffinose galactohydrolase (RAFGH), EC 3.2.1, 3.2.1.22
   H2O + Raffinose => D-Galactose + Sucrose  (cytosol)
   Genes: g.242552.CDS.2460 or g.242552.CDS.89 or g.242552.CDS.1435 or g.242552.CDS.1554

5. raffinose hydrolyzing enzyme (RAFH), EC 3.2.1.26
   H2O + Raffinose => D-Fructose + Melibiose  (cytosol)
   Genes: g.242552.CDS.2168 or g.242552.CDS.2271

6. a-galactosidase (melibiose) (GALS3), EC 3.2.1.22
   H2O + Melibiose => D-Galactose + D-glucose  (cytosol)
   Genes: g.242552.CDS.1435 or g.242552.CDS.89 or g.242552.CDS.1554 or g.242552.CDS.2460